beta-Alanine metabolism in Rickettsia prowazekii str. Dachau
Subsystem of Path2Models BMID000000140536, a genome-scale metabolic model of Rickettsia prowazekii str. Dachau. It holds 1 reaction and 1 gene.
The model assigns no subsystems; reactions are grouped by the KEGG pathway of their KEGG reaction, so a group may be only a fragment of its pathway. Arrows are two-way because the pipeline did not curate directions.

1. 3-Hydroxypropionyl-CoA hydro-lyase, EC 4.2.1.116, 4.2.1.17
   H2O + acryloyl-CoA(4-) <=> 3-hydroxypropanoyl-CoA(4-)  (intracellular)
   Genes: MA3_02710